Inositol phosphate metabolism in Streptococcus agalactiae GB00679
Subsystem of AGORA2 Streptococcus agalactiae GB00679, a genome-scale metabolic model of Streptococcus agalactiae GB00679, version 2.01. It holds 6 reactions and 5 genes.

1. ATP:1D-Myo-Inositol-1, 3, 4, 6-Tetrakisphosphate 5-Phosphotransferase, EC 2.7.1.140
   ATP + myo-inositol 1,3,4,6-tetrakisphosphate(8-) → ADP + proton + myo-inositol 1,3,4,5,6-pentakisphosphate(10-)  (cytosol)
   Genes: WP_000604244.1 or SAG0339_RS111630
   Rhea 12720; KEGG R03478

2. myo-Inositol-hexakisphosphate 6-phosphohydrolase
   Water + myo-inositol hexakisphosphate(12-) ⇌ myo-inositol 1,3,4,5,6-pentakisphosphate(10-) + hydrogenphosphate  (cytosol)
   Genes: SAG0339_RS116955

3. Myo-Inositol 1-Phosphatase, EC 3.1.3.25
   Water + 1D-myo-inositol 1-phosphate(2-) → myo-inositol + hydrogenphosphate  (cytosol)
   Genes: SAG0339_RS114035
   Rhea 27673; KEGG R01185; MetaNetX MNXR101570

4. Myo-Inositol 3-Phosphatase, EC 3.1.3.25
   Water + 1D-myo-inositol 3-phosphate(2-) → myo-inositol + hydrogenphosphate  (cytosol)
   Genes: SAG0339_RS114035
   Rhea 30742; KEGG R01187; MetaNetX MNXR101574

5. Myo-Inositol 4-Phosphatase, EC 3.1.3.25
   Water + 1D-myo-inositol 4-phosphate(2-) → myo-inositol + hydrogenphosphate  (cytosol)
   Genes: SAG0339_RS114035
   Rhea 30738; KEGG R01186; MetaNetX MNXR101579

6. ATP:1-phosphatidyl-1D-myo-inositol-4-phosphate 5-phosphotransferase
   ATP + 1-phosphatidyl-1D-myo-inositol 4-phosphate(3-) ⇌ ADP + proton + phosphatidylinositol 4,5-bisphosphate  (cytosol)
   Genes: QOR44_RS03075